A KEGG organism pathway
Organism: Curtobacterium flaccumfaciens AGQB46 (Prokaryotes > Bacteria > Actinomycetota > Curtobacterium)
Derived from the reference map by orthology, which does not show that the pathway is active here.
Only part of this genome's gene assignments is listed here.

## Reaction sequence 1 (genes listed for only part of it)
Step 1: D-Glucose 1-phosphate => dTDP-glucose. dTTP + D-Glucose 1-phosphate <=> Diphosphate + dTDP-glucose (R02328, EC 2.7.7.24). Catalysed by glucose-1-phosphate thymidylyltransferase: rfbA (OE229_13940).
Step 2: dTDP-glucose => dTDP-4-oxo-6-deoxy-D-glucose. dTDP-glucose <=> dTDP-4-oxo-6-deoxy-D-glucose + H2O (R06513, EC 4.2.1.46). Catalysed by dTDP-glucose 4,6-dehydratase: rfbB (OE229_13965).
Step 3: dTDP-4-oxo-6-deoxy-D-glucose => dTDP-4-dehydro-beta-L-rhamnose. Reaction R06514.
Step 4: dTDP-4-dehydro-beta-L-rhamnose => dTDP-L-rhamnose. dTDP-L-rhamnose + NADP+ <=> dTDP-4-dehydro-beta-L-rhamnose + NADPH + H+ (R02777, EC 1.1.1.133). Catalysed by dTDP-4-dehydrorhamnose reductase: rfbD (OE229_13970).

Name of this pathway: Polyketide sugar unit biosynthesis - Curtobacterium flaccumfaciens AGQB46
KEGG pathway cpoi00523
Class: Metabolism > Metabolism of terpenoids and polyketides

## Modules complete in this genome
- dTDP-L-Rha biosynthesis, Glc-1P => dTDP-L-Rha (M00793)
